Klebsiella_oxytoca_Metacyc (JunGeng/Microbiota-D3): mixed acid fermentation
Organism: Klebsiella oxytoca
14 reactions and 45 genes.

1. fumarase;fumarate hydratase;fumarase C;fumarase A;fumarase B (FUMHYDR-RXN), EC 4.2.1.2
   (S)-malate <-> fumarate + H2O  (system)
   Genes: WP_004851729.1 or WP_014229578.1 or WP_025105818.1 or WP_032748762.1 or WP_047723731.1

2. fumarate reductase (R601-RXN), EC 1.3.5.4
   fumarate + MQH2 <-> Menaquinones + succinate  (system)
   Genes: WP_004097938.1 or WP_004097939.1 or WP_004097940.1 or WP_025107641.1

3. formate hydrogenlyase complex (FHLMULTI-RXN)
   formate + H+ -> CO2 + H2  (system)
   Genes: EL226_RS07565 [WP_004104852.1] or WP_004124097.1 or WP_032750980.1 or WP_032751670.1 or WP_047723024.1 or WP_047723025.1 or WP_047723026.1 or WP_047723029.1 or WP_047723612.1 or WP_047723678.1 or WP_077598876.1 or WP_077598986.1

4. alcohol dehydrogenase;ethanol dehydrogenase;NAD-dependent alcohol dehydrogenase;ethanol:NAD+ oxidoreductase (ALCOHOL-DEHYDROG-RXN), EC 1.1.1.1
   ethanol + NAD+ <-> acetaldehyde + NADH + H+  (system)
   Genes: WP_004120604.1 or WP_004132197.1 or WP_047724627.1

5. acetaldehyde dehydrogenase (acylating);acetaldehyde dehydrogenase (acetylating);acylating aldehyde dehydrogenase (ACETALD-DEHYDROG-RXN), EC 1.2.1.10
   acetaldehyde + CoA + NAD+ <-> acetyl-CoA + NADH + H+  (system)
   Genes: WP_004132197.1 or WP_025106624.1 or WP_025108198.1 or WP_047724627.1

6. citrate synthase (CITSYN-RXN), EC 2.3.3.16, 2.3.3.1
   acetyl-CoA + oxaloacetate + H2O -> citrate + CoA + H+  (system)
   Genes: gltA [WP_004100276.1] or WP_014230079.1

7. citrate hydro-lyase;citrate dehydratase;citrate hydro-lyase (cis-aconitate-forming);aconitase;aconitate hydratase;Cytoplasmic aconitate hydratase (ACONITATEDEHYDR-RXN)
   citrate <-> cis-aconitate + H2O  (system)
   Genes: WP_025106504.1 or WP_025106987.1 or WP_047724130.1

8. D-threo-isocitrate hydro-lyase (cis-aconitate-forming);aconitate hydratase;aconitase (ACONITATEHYDR-RXN)
   cis-aconitate + H2O <-> D-threo-isocitrate  (system)
   Genes: WP_025106987.1

9. phosphate acetyltransferase;phosphotransacetylase (PHOSACETYLTRANS-RXN), EC 2.3.1.8
   acetyl-CoA + phosphate <-> acetyl phosphate + CoA  (system)
   Genes: WP_014226641.1 or WP_014230257.1 or WP_032750862.1 or WP_047724633.1

10. acetate kinase (ACETATEKIN-RXN), EC 2.7.2.1
   acetate + ATP <-> acetyl phosphate + ADP  (system)
   Genes: WP_004123156.1 or WP_004852102.1 or WP_009654912.1 or WP_014230335.1 or WP_014839416.1

11. pyruvate kinase (PEPDEPHOS-RXN), EC 2.7.1.40
   ADP + phosphoenolpyruvate + H+ -> ATP + pyruvate  (system)
   Genes: WP_004119183.1 or WP_047723544.1

12. D-lactate dehydrogenase (DLACTDEHYDROGNAD-RXN), EC 1.1.1.28
   NADH + H+ + pyruvate -> (R)-lactate + NAD+  (system)
   Genes: EL226_RS16750 [WP_004112629.1]

13. phosphoenolpyruvate carboxylase (PEPCARBOX-RXN), EC 4.1.1.31
   hydrogencarbonate + phosphoenolpyruvate -> oxaloacetate + phosphate  (system)
   Genes: WP_032747324.1

14. malate dehydrogenase;malate dehydrogenase (NAD-linked);malate dehydrogenase (NAD) (MALATE-DEH-RXN), EC 1.1.1.37
   (S)-malate + NAD+ <-> NADH + oxaloacetate + H+  (system)
   Genes: WP_032751499.1